Lysine biosynthesis in Staphylococcus warneri
Subsystem of 1292.160 (emmamglass/PATHGENN), a genome-scale metabolic model of Staphylococcus warneri. It holds 12 reactions and 20 genes.
The model file names no subsystems; reactions are grouped by the subsystem or pathway that their identifiers have in BiGG, VMH, KEGG or MetaCyc, so a group may be only a fragment of its pathway.
Gene identifiers with a prefix, such as swa:A284_01340, appear to be sequence matches in KEGG and can belong to other species.

1. N-Succinyl-LL-2,6-diaminoheptanedioate amidohydrolase (rxn01973_c), EC 3.5.1.18
   N-Succinyl-L-2,6-diaminopimelate + H2O <-> LL-2,6-Diaminopimelate + Succinate  (cytosol)
   Genes: swa:A284_01340 or swa:A284_01190 or sdo:SD1155_04000 or swa:A284_05025 or lhw:BSQ49_02210

2. N6-Acetyl-LL-2,6-diaminoheptanedioate amidohydrolase (rxn01972_c), EC 3.5.1.47
   N-acetyl-LL-2,6-diaminopimelate + H2O <-> LL-2,6-Diaminopimelate + Acetate  (cytosol)
   Genes: roc:HF520_15070

3. LL-2,6-Diaminoheptanedioate 2-epimerase (rxn01974_c), EC 5.1.1.7
   LL-2,6-Diaminopimelate -> meso-2,6-Diaminopimelate  (cytosol)

4. DAP-decarboxylase (rxn27788_c), EC 4.1.1.20
   meso-2,6-Diaminopimelate + H+ -> L-Lysine + CO2  (cytosol)
   Genes: caer:CSV91_01285 or sdo:SD1155_09150

5. Udp-N-Acetylmuramoyl-L-Alanyl-D-Glutamate:(L)-Meso-2,6-Diaminoheptanedioate Gamma-Ligase (Adp-Forming) (rxn02011_c), EC 6.3.2.13
   ATP + meso-2,6-Diaminopimelate + UDP-N-acetylmuramoyl-L-alanyl-D-glutamate -> UDP-N-acetylmuramoyl-L-alanyl-D-gamma-glutamyl-meso-2-6-diaminopimelate + ADP + Phosphate + H+  (cytosol)

6. UDP-N-acetylmuramoyl-L-alanyl-D-glutamyl-meso-2,6-diaminopimeloyl-D-alanyl-D-alanine synthetase (rxn13914_c), EC 6.3.2.10, 6.3.2.15
   UDP-N-acetylmuramoyl-L-alanyl-D-gamma-glutamyl-meso-2-6-diaminopimelate + ATP + Ala-Ala <-> UDP-N-acetylmuramoyl-L-alanyl-D-glutamyl-6-carboxy-L-lysyl-D-alanyl- D-alanine + ADP + Phosphate + H+  (cytosol)
   Genes: halk:CUU95_12670 or sha:SH2424 or sdo:SD1155_00120 or slac:SKTS_14590 or dsf:UWK_01734

7. Acetyl-CoA:L-2,3,4,5-tetrahydrodipicolinate N2-acetyltransferase (rxn03030_c), EC 2.3.1.89
   tetrahydrodipicolinate + H2O + Acetyl-CoA <-> L-2-Acetamido-6-oxopimelate + CoA  (cytosol)
   Genes: swa:A284_06660

8. Acetyl-L,L-diaminopimelate aminotransferase (rxn03086_c), EC 2.6.1.-
   2-Oxoglutarate + N-acetyl-LL-2,6-diaminopimelate <-> L-Glutamate + L-2-Acetamido-6-oxopimelate  (cytosol)
   Genes: sdo:SD1155_07520

9. 2-Aminoadipic Aminotransferase (rxn17384_c), EC 2.6.1.39
   L-2-Aminoadipate + 2-Oxoglutarate <-> 2-Oxoadipate + L-Glutamate  (cytosol)
   Genes: cazo:G3A45_01270 or cpf:CPF_2212 or dfg:B0537_08985

10. N-Succinyl-L-2,6-Diaminoheptanedioate:2-Oxoglutarate Amino-Transferase (rxn03087_c), EC 2.6.1.17
   2-Oxoglutarate + N-Succinyl-L-2,6-diaminopimelate <-> N-Succinyl-L-2-amino-6-oxopimelate + L-Glutamate  (cytosol)
   Genes: swa:A284_06090

11. (S)-2,3,4,5-tetrahydropyridine-2,6-dicarboxylate:NAD(P)+ oxidoreductase (rxn27816_c), EC 1.3.1.26
   NAD + tetrahydrodipicolinate <-> Dihydrodipicolinate + NADH + H+  (cytosol)
   Genes: swa:A284_06665

12. (S)-2,3,4,5-tetrahydropyridine-2,6-dicarboxylate:NAD(P)+ oxidoreductase (rxn27815_c), EC 1.3.1.26
   NADP + tetrahydrodipicolinate <-> NADPH + H+ + Dihydrodipicolinate  (cytosol)
   Genes: swa:A284_06665

Genes: swa:A284_01340, swa:A284_01190, sdo:SD1155_04000, swa:A284_05025, lhw:BSQ49_02210, caer:CSV91_01285, sdo:SD1155_09150, swa:A284_06660, cazo:G3A45_01270, cpf:CPF_2212, dfg:B0537_08985, roc:HF520_15070, swa:A284_06090, halk:CUU95_12670, sha:SH2424, sdo:SD1155_00120, slac:SKTS_14590, dsf:UWK_01734, sdo:SD1155_07520, swa:A284_06665